Secondary Metabolites: Leucine Biosynthesis (SMP0468513)

Organism: Pseudomonas nitroreducens HBP1
Category: Metabolite Pathway / Metabolic
Propagated by homology from SMP0000996

Summary:
Leucine biosynthesis involves a five-step conversion process starting with a 3-methyl-2-oxovaleric acid interacting with acetyl-CoA and a water molecule through a 2-isopropylmalate synthase resulting in Coenzyme A, hydrogen Ion and 2-isopropylmalic acid. The latter compound reacts with isopropylmalate isomerase which dehydrates the compound resulting in a Isopropylmaleate. This compound reacts with water through a isopropylmalate isomerase resulting in 3-isopropylmalate. This compound interacts with a NAD-driven D-malate / 3-isopropylmalate dehydrogenase results in 2-isopropyl-3-oxosuccinate. This compound interacts spontaneously with hydrogen resulting in the release of carbon dioxide and ketoleucine. Ketoleucine interacts in a reversible reaction with L-glutamic acid through a branched-chain amino-acid aminotransferase resulting in Oxoglutaric acid and L-leucine. 2-isopropylmalate synthase and terminal transaminase TyrB can both be suppressed by leucine. 2-keto-isovalerate and tyrosine can both inhibit the TyrB, which lead to absence of IlvE activity. Without IlvE activity, 2-ketoisocaproate could not convert to leucine since branched-chain amino-acid aminotransferase (IlvE) is the only enzyme to facilitate the reaction.